One subsystem of filtered-Reactions.tbl (DriesClose/Validation-PaRMMoSaHN), a genome-scale metabolic model of an organism or community that the file does not name: 5 reactions and 7 genes.

1. hydrogen-carbonate:L-glutamine amido-ligase (ADP-forming, carbamate-phosphorylating), EC 6.3.5.5, 2.7.2.9
   H2O + 2 ATP + L-Glutamine + H2CO3 -> Phosphate + 2 H+ + 2 ADP + L-Glutamate + Carbamoylphosphate  (cytosol)
   Genes: BCPNCO_13450 and BCPNCO_13455

2. N2-succinyl-L-ornithine:2-oxoglutarate 5-aminotransferase, EC 2.6.1.81
   2-Oxoglutarate + N2-Succinyl-L-ornithine <-> L-Glutamate + N-Succinyl-L-glutamate 5-semialdehyde  (cytosol)
   Genes: BCPNCO_02075 or BCPNCO_07445 or BCPNCO_12225

3. L-Citrulline:L-aspartate ligase (AMP-forming), EC 6.3.4.5
   ATP + L-Aspartate + Citrulline -> PPi + 2 H+ + AMP + L-Argininosuccinate  (cytosol)
   Genes: BCPNCO_05150

4. 2-(Nomega-L-arginino)succinate arginine-lyase (fumarate-forming), EC 4.3.2.1
   L-Argininosuccinate <-> Fumarate + L-Arginine  (cytosol)
   Genes: BCPNCO_05155

5. rxn07456, EC 6.3.5.5, 2.7.2.9
   NH3 + 2 ATP + H2CO3 -> Phosphate + 2 H+ + 2 ADP + Carbamoylphosphate  (cytosol)
   Genes: BCPNCO_13450 and BCPNCO_13455

Subsystem: ARGSYN-SUCC-PWY